AGORA2 Helicobacter pylori Aklavik86: Methionine and cysteine metabolism
Organism: Helicobacter pylori Aklavik86
13 reactions and 11 genes.
Reactions are grouped by the subsystem they have in other AGORA2 strains.

1. 3-Mercaptopyruvate:Cyanide Sulfurtransferase (HMR_6515), EC 2.8.1.2
   3-mercaptopyruvate + Sulfite -> Pyruvate + thiosulfate(2-)  (cytoplasm)
   Genes: WP_015086606.1 or HPAKL86_RS00620

2. 3-Mercaptopyruvate Sulfurtransferase (MCPST), EC 2.8.1.2
   hydrogen cyanide + 3-mercaptopyruvate -> H+ + Pyruvate + thiocyanate  (cytoplasm)
   Genes: WP_015086606.1 or HPAKL86_RS00620

3. L-methionine-S-oxide reductase, reversible (METSOXR1r), EC 1.8.4.13, 1.8.4.14
   L-Methionine Sulfoxide + Reduced thioredoxin <-> H2O + L-methionine + Oxidized thioredoxin  (cytoplasm)
   Genes: HPAKL86_RS01745

4. Methionine Adenosyltransferase (METAT), EC 2.5.1.6
   ATP + H2O + L-methionine -> S-Adenosyl-L-methionine + phosphate + Diphosphate  (cytoplasm)
   Genes: HPAKL86_RS06100

5. S-ribosylhomocysteine cleavage enzyme (RHCCE), EC 4.4.1.21
   S-Ribosyl-L-homocysteine -> 4,5-dihydroxy-2,3-pentanedione + L-homocysteine  (cytoplasm)
   Genes: WP_015086787.1 or HPAKL86_RS01850

6. Cystathionine Beta-Synthase (CYSTS), EC 4.2.1.22
   L-homocysteine + L-serine -> L-cystathionine + H2O  (cytoplasm)
   Genes: 1055532.3.373_8.peg

7. Cystathionine G-Lyase (CYSTGL), EC 4.4.1.1
   L-cystathionine + H2O -> 2-Oxobutanoate + L-cysteine + Ammonium  (cytoplasm)
   Genes: HPAKL86_RS01845

8. O-succinylhomoserine lyase (elimination), reversible (SHSL4r), EC 4.2.99.9
   H2O + O-Succinyl-L-homoserine <-> 2-Oxobutanoate + H+ + Ammonium + Succinate  (cytoplasm)
   Genes: WP_015086786.1

9. O-succinylhomoserine lyase reversible (SHSL1r), EC 4.2.99.9
   L-cysteine + O-Succinyl-L-homoserine <-> L-cystathionine + H+ + Succinate  (cytoplasm)
   Genes: WP_015086786.1

10. Cysteine Desulfhydrase (CYSDS), EC 4.4.1.1
   L-cysteine + H2O -> Hydrogen sulfide + Ammonium + Pyruvate  (cytoplasm)
   Genes: HPAKL86_RS01845

11. cysteine synthase (CYSS), EC 2.5.1.47
   O-Acetyl-L-serine + Hydrogen sulfide -> Acetate + L-cysteine + H+  (cytoplasm)
   Genes: 1055532.3.373_8.peg

12. Serine acetyltransferase (EC 2.3.1.30) (SERATi)
   Acetyl-CoA + L-serine -> O-Acetyl-L-serine + CoA  (cytoplasm)
   Genes: 1055532.3.1320_1.peg

13. L-Serine Ammonia-Lyase Ec:4.3.1.17 (r0060)
   L-serine -> Ammonium + Pyruvate  (cytoplasm)
   Genes: HPAKL86_RS06450 and HPAKL86_RS06450

Genes: HPAKL86_RS01845, 1055532.3.373_8.peg, WP_015086606.1, HPAKL86_RS00620, HPAKL86_RS06100, HPAKL86_RS01745, WP_015086787.1, HPAKL86_RS01850, 1055532.3.1320_1.peg, WP_015086786.1, HPAKL86_RS06450